A KEGG organism pathway
Organism: Ferrimonas lipolytica (Prokaryotes > Bacteria > other Gammaproteobacteria > Ferrimonas)
Projected from a reference pathway through KEGG orthologs, so not all of it need apply to this organism.

Reaction sequence 1:
Step 1: beta-D-Glucose 6-phosphate => D-Glucono-1,5-lactone 6-phosphate. beta-D-Glucose 6-phosphate + NADP+ <=> D-Glucono-1,5-lactone 6-phosphate + NADPH + H+ (R02736, EC 1.1.1.363, 1.1.1.49). Catalysed by glucose-6-phosphate 1-dehydrogenase: zwf (HER31_07040). Alternatively: beta-D-Glucose 6-phosphate + NAD+ <=> D-Glucono-1,5-lactone 6-phosphate + NADH + H+ (R10907, EC 1.1.1.363). Catalysed by glucose-6-phosphate 1-dehydrogenase: zwf.
Step 2: D-Glucono-1,5-lactone 6-phosphate => 6-Phospho-D-gluconate. D-Glucono-1,5-lactone 6-phosphate + H2O <=> 6-Phospho-D-gluconate (R02035, EC 3.1.1.31). Catalysed by 6-phosphogluconolactonase: pgl (HER31_07035).
Step 3: 6-Phospho-D-gluconate => D-Ribulose 5-phosphate. 6-Phospho-D-gluconate + NADP+ <=> D-Ribulose 5-phosphate + CO2 + NADPH + H+ (R01528, EC 1.1.1.44). Catalysed by 6-phosphogluconate dehydrogenase: gndA (HER31_10170). Alternatively: 6-Phospho-D-gluconate + NAD+ <=> D-Ribulose 5-phosphate + CO2 + NADH + H+ (R10221, EC 1.1.1.343). Catalysed by 6-phosphogluconate dehydrogenase: gndA.
Step 4: D-Ribulose 5-phosphate <=> D-Xylulose 5-phosphate (R01529, EC 5.1.3.1). Catalysed by ribulose-phosphate 3-epimerase: rpe (HER31_17400).
Step 5: From the product of step 3: D-Ribulose 5-phosphate <=> D-Ribose 5-phosphate. D-Ribose 5-phosphate <=> D-Ribulose 5-phosphate (R01056, EC 5.3.1.6). Catalysed by ribose 5-phosphate isomerase A: rpiA (HER31_01265).
Step 6: D-Ribose 5-phosphate + D-Xylulose 5-phosphate <=> Sedoheptulose 7-phosphate + D-Glyceraldehyde 3-phosphate. Sedoheptulose 7-phosphate + D-Glyceraldehyde 3-phosphate <=> D-Ribose 5-phosphate + D-Xylulose 5-phosphate (R01641, EC 2.2.1.1). Catalysed by transketolase: tkt (HER31_00570).
Step 7: Sedoheptulose 7-phosphate + D-Glyceraldehyde 3-phosphate <=> D-Erythrose 4-phosphate + D-Fructose 6-phosphate (R08575, EC 2.2.1.2). Catalysed by transaldolase: tal (HER31_00365).
Step 8: D-Erythrose 4-phosphate + D-Xylulose 5-phosphate <=> D-Fructose 6-phosphate + D-Glyceraldehyde 3-phosphate. D-Fructose 6-phosphate + D-Glyceraldehyde 3-phosphate <=> D-Erythrose 4-phosphate + D-Xylulose 5-phosphate (R01067, EC 2.2.1.1). Catalysed by transketolase: tkt.
Step 9: D-Fructose 6-phosphate <=> alpha-D-Glucose 6-phosphate. alpha-D-Glucose 6-phosphate <=> D-Fructose 6-phosphate (R13199, EC 5.3.1.9). Catalysed by glucose-6-phosphate isomerase: pgi (HER31_00360).
Step 10: alpha-D-Glucose 6-phosphate <=> beta-D-Glucose 6-phosphate (R02739, EC 5.3.1.9). Catalysed by glucose-6-phosphate isomerase: pgi.

Reaction sequence 2:
Step 1: Acetyl-CoA + Oxaloacetate <=> Citrate. Citrate + CoA <=> Acetyl-CoA + H2O + Oxaloacetate (R00351, EC 2.3.3.1, 2.3.3.5). Catalysed by citrate synthase: HER31_03315; 2-methylcitrate synthase: prpC (HER31_14940).
Step 2: Citrate => Isocitrate. Citrate <=> cis-Aconitate + H2O (R01325, EC 4.2.1.3). Catalysed by aconitate hydratase 2 / 2-methylisocitrate dehydratase: acnB (HER31_17640). Then: Isocitrate <=> cis-Aconitate + H2O (R01900, EC 4.2.1.3). Catalysed by aconitate hydratase 2 / 2-methylisocitrate dehydratase: acnB. Alternatively: Citrate <=> Isocitrate (R01324, EC 4.2.1.3). Catalysed by aconitate hydratase 2 / 2-methylisocitrate dehydratase: acnB.
Step 3: Isocitrate => 2-Oxoglutarate. Isocitrate + NADP+ <=> Oxalosuccinate + NADPH + H+ (R01899, EC 1.1.1.42). Catalysed by isocitrate dehydrogenase: icd (HER31_07165). Then: Oxalosuccinate <=> 2-Oxoglutarate + CO2 (R00268, EC 1.1.1.42). Catalysed by isocitrate dehydrogenase: icd. Alternatively: Isocitrate + NADP+ <=> 2-Oxoglutarate + CO2 + NADPH + H+ (R00267, EC 1.1.1.42). Catalysed by isocitrate dehydrogenase: icd. Alternatively: Isocitrate + NAD+ <=> 2-Oxoglutarate + CO2 + NADH + H+ (R00709, EC 1.1.1.41). Catalysed by isocitrate dehydrogenase (NAD+): HER31_09230.
Step 4: 2-Oxoglutarate + Enzyme N6-(lipoyl)lysine => [Dihydrolipoyllysine-residue succinyltransferase] S-succinyldihydrolipoyllysine. 2-Oxoglutarate + Thiamin diphosphate <=> 3-Carboxy-1-hydroxypropyl-ThPP + CO2 (R00621, EC 1.2.4.2). Catalysed by 2-oxoglutarate dehydrogenase E1 component: sucA (HER31_03340). Then: 3-Carboxy-1-hydroxypropyl-ThPP + Enzyme N6-(lipoyl)lysine <=> [Dihydrolipoyllysine-residue succinyltransferase] S-succinyldihydrolipoyllysine + Thiamin diphosphate (R03316, EC 1.2.4.2). Catalysed by 2-oxoglutarate dehydrogenase E1 component: sucA. Alternatively: 2-Oxoglutarate + Enzyme N6-(lipoyl)lysine <=> [Dihydrolipoyllysine-residue succinyltransferase] S-succinyldihydrolipoyllysine + CO2 (R01700, EC 1.2.4.2). Catalysed by 2-oxoglutarate dehydrogenase E1 component: sucA.
Step 5: [Dihydrolipoyllysine-residue succinyltransferase] S-succinyldihydrolipoyllysine => Succinyl-CoA + Enzyme N6-(dihydrolipoyl)lysine. Succinyl-CoA + Enzyme N6-(dihydrolipoyl)lysine <=> CoA + [Dihydrolipoyllysine-residue succinyltransferase] S-succinyldihydrolipoyllysine (R02570, EC 2.3.1.61). Catalysed by 2-oxoglutarate dehydrogenase E2 component (dihydrolipoamide succinyltransferase): odhB (HER31_03345).
Step 6: Enzyme N6-(dihydrolipoyl)lysine => Enzyme N6-(lipoyl)lysine. Enzyme N6-(dihydrolipoyl)lysine + NAD+ <=> Enzyme N6-(lipoyl)lysine + NADH + H+ (R07618, EC 1.8.1.4). Catalysed by dihydrolipoyl dehydrogenase: lpdA (HER31_17625).
Step 7: Succinyl-CoA <=> Succinate. ATP + Succinate + CoA <=> ADP + Orthophosphate + Succinyl-CoA (R00405, EC 6.2.1.5). Catalysed by succinyl-CoA synthetase alpha subunit: sucD (HER31_03355); succinyl-CoA synthetase beta subunit: sucC (HER31_03350).
Step 8: Succinate <=> Fumarate. Quinone + Succinate <=> Hydroquinone + Fumarate (R02164, EC 1.3.5.1). Catalysed by succinate dehydrogenase flavoprotein subunit: sdhA (HER31_03330); succinate dehydrogenase iron-sulfur subunit: HER31_03335; succinate dehydrogenase cytochrome b subunit: sdhC (HER31_03320); succinate dehydrogenase membrane anchor subunit: sdhD (HER31_03325).
Step 9: Fumarate <=> (S)-Malate. (S)-Malate <=> Fumarate + H2O (R01082, EC 4.2.1.2). Catalysed by fumarate hydratase, class I: HER31_05800.
Step 10: (S)-Malate <=> Oxaloacetate. (S)-Malate + NAD+ <=> Oxaloacetate + NADH + H+ (R00342, EC 1.1.1.37). Catalysed by malate dehydrogenase: mdh (HER31_13690).

Reaction sequence 3:
Step 1: Glycerone phosphate <=> D-Glyceraldehyde 3-phosphate. D-Glyceraldehyde 3-phosphate <=> Glycerone phosphate (R01015, EC 5.3.1.1). Catalysed by triosephosphate isomerase (TIM): HER31_02910.
Step 2: D-Glyceraldehyde 3-phosphate <=> 3-Phospho-D-glyceroyl phosphate. D-Glyceraldehyde 3-phosphate + Orthophosphate + NAD+ <=> 3-Phospho-D-glyceroyl phosphate + NADH + H+ (R01061, EC 1.2.1.12). Catalysed by glyceraldehyde 3-phosphate dehydrogenase (phosphorylating): HER31_06945, gap (HER31_06955).
Step 3: 3-Phospho-D-glyceroyl phosphate <=> 3-Phospho-D-glycerate. ATP + 3-Phospho-D-glycerate <=> ADP + 3-Phospho-D-glyceroyl phosphate (R01512, EC 2.7.2.3). Catalysed by phosphoglycerate kinase: HER31_11540.
Step 4: 3-Phospho-D-glycerate <=> 2-Phospho-D-glycerate. 2-Phospho-D-glycerate <=> 3-Phospho-D-glycerate (R01518, EC 5.4.2.11, 5.4.2.12). Catalysed by 2,3-bisphosphoglycerate-independent phosphoglycerate mutase: HER31_15995; 2,3-bisphosphoglycerate-dependent phosphoglycerate mutase: HER31_05010.
Step 5: 2-Phospho-D-glycerate <=> Phosphoenolpyruvate. 2-Phospho-D-glycerate <=> Phosphoenolpyruvate + H2O (R00658, EC 4.2.1.11). Catalysed by enolase 1/2/3: eno (HER31_00740).
Step 6: Phosphoenolpyruvate => Pyruvate. ATP + Pyruvate <=> ADP + Phosphoenolpyruvate (R00200, EC 2.7.1.40). Catalysed by pyruvate kinase: pyk (HER31_07050).

Reaction sequence 4:
Step 1: Oxaloacetate + Propanoyl-CoA <=> 2-Methylcitrate. 2-Methylcitrate + CoA <=> Propanoyl-CoA + Oxaloacetate + H2O (R00931, EC 2.3.3.5). Catalysed by 2-methylcitrate synthase: prpC.
Step 2: 2-Methylcitrate => 2-Methyl-trans-aconitate. 2-Methylcitrate <=> 2-Methyl-trans-aconitate + H2O (R11263, EC 4.2.1.117). Catalysed by 2-methylcitrate dehydratase (2-methyl-trans-aconitate forming): acnD (HER31_14945).
Step 3: 2-Methyl-trans-aconitate <=> (Z)-But-2-ene-1,2,3-tricarboxylate (R11264, EC 5.3.3.-). Catalysed by 2-methylaconitate isomerase: prpF (HER31_14950).
Step 4: (Z)-But-2-ene-1,2,3-tricarboxylate <=> (2S,3R)-3-Hydroxybutane-1,2,3-tricarboxylate. (2S,3R)-3-Hydroxybutane-1,2,3-tricarboxylate <=> (Z)-But-2-ene-1,2,3-tricarboxylate + H2O (R04425, EC 4.2.1.99). Catalysed by aconitate hydratase 2 / 2-methylisocitrate dehydratase: acnB.
Step 5: (2S,3R)-3-Hydroxybutane-1,2,3-tricarboxylate <=> Succinate. (2S,3R)-3-Hydroxybutane-1,2,3-tricarboxylate <=> Pyruvate + Succinate (R00409, EC 4.1.3.30). Catalysed by isocitrate/methylisocitrate lyase: HER31_09075; methylisocitrate lyase: prpB (HER31_14935).
Step 6: Succinate <=> Fumarate. Reaction R02164 (sdhA, HER31_03335, sdhC, sdhD), as in step 8 of reaction sequence 2.
Step 7: Fumarate <=> (S)-Malate. Reaction R01082 (HER31_05800), as in step 9 of reaction sequence 2.
Step 8: (S)-Malate <=> Oxaloacetate. Reaction R00342 (mdh), as in step 10 of reaction sequence 2.

Reaction sequence 5:
Step 1: Acetyl-CoA + Oxaloacetate <=> Citrate. Reaction R00351 (HER31_03315, prpC), as in step 1 of reaction sequence 2.
Step 2: Citrate => cis-Aconitate. Reaction R01325 (acnB), as in step 2 of reaction sequence 2.
Step 3: cis-Aconitate => Isocitrate. Reaction R01900 (acnB), as in step 2 of reaction sequence 2.
Step 4: Isocitrate => Glyoxylate. Isocitrate <=> Succinate + Glyoxylate (R00479, EC 4.1.3.1). Catalysed by isocitrate/methylisocitrate lyase: HER31_09075.
Step 5: Acetyl-CoA + Glyoxylate <=> (S)-Malate. (S)-Malate + CoA <=> Acetyl-CoA + H2O + Glyoxylate (R00472, EC 2.3.3.9). Catalysed by malate synthase: HER31_09080.
Step 6: (S)-Malate <=> Oxaloacetate. Reaction R00342 (mdh), as in step 10 of reaction sequence 2.

Reaction sequence 6:
Step 1: beta-D-Glucose 6-phosphate => D-Glucono-1,5-lactone 6-phosphate. Reaction R02736 (zwf), as in step 1 of reaction sequence 1.
Step 2: D-Glucono-1,5-lactone 6-phosphate => 6-Phospho-D-gluconate. Reaction R02035 (pgl), as in step 2 of reaction sequence 1.
Step 3: 6-Phospho-D-gluconate => 2-Dehydro-3-deoxy-6-phospho-D-gluconate. 6-Phospho-D-gluconate <=> 2-Dehydro-3-deoxy-6-phospho-D-gluconate + H2O (R02036, EC 4.2.1.12). Catalysed by phosphogluconate dehydratase: HER31_07030.
Step 4: 2-Dehydro-3-deoxy-6-phospho-D-gluconate <=> D-Glyceraldehyde 3-phosphate + Pyruvate (R05605, EC 4.1.2.14). Catalysed by 2-dehydro-3-deoxyphosphogluconate aldolase / (4S)-4-hydroxy-2-oxoglutarate aldolase: HER31_07025.

Reaction sequence 7:
Step 1: Glycine + Lipoylprotein <=> [Protein]-S8-aminomethyldihydrolipoyllysine + CO2 (R03425, EC 1.4.4.2). Catalysed by glycine cleavage system P protein (glycine dehydrogenase): gcvP (HER31_12610).
Step 2: [Protein]-S8-aminomethyldihydrolipoyllysine + Tetrahydrofolate <=> Dihydrolipoylprotein + 5,10-Methylenetetrahydrofolate + Ammonia (R04125, EC 2.1.2.10). Catalysed by glycine cleavage system T protein (aminomethyltransferase): gcvT (HER31_12620).
Step 3: Dihydrolipoylprotein => Lipoylprotein. Dihydrolipoylprotein + NAD+ <=> Lipoylprotein + NADH + H+ (R03815, EC 1.8.1.4). Catalysed by dihydrolipoyl dehydrogenase: lpdA.
Step 4: From the substrate of step 2: Glycine + Tetrahydrofolate => Ammonia + 5,10-Methylenetetrahydrofolate. Glycine + Tetrahydrofolate + NAD+ <=> 5,10-Methylenetetrahydrofolate + Ammonia + CO2 + NADH + H+ (R01221, EC 1.4.1.27). Catalysed by glycine cleavage system P protein (glycine dehydrogenase): gcvP; dihydrolipoyl dehydrogenase: lpdA; glycine cleavage system T protein (aminomethyltransferase): gcvT; glycine cleavage system H protein: gcvH (HER31_12615).

Reaction sequence 8:
Step 1: 3-Phospho-D-glycerate => 3-Phosphonooxypyruvate. 3-Phospho-D-glycerate + NAD+ <=> 3-Phosphonooxypyruvate + NADH + H+ (R01513, EC 1.1.1.95). Catalysed by D-3-phosphoglycerate dehydrogenase / 2-oxoglutarate reductase: serA (HER31_01245).
Step 2: 3-Phosphonooxypyruvate => O-Phospho-L-serine. O-Phospho-L-serine + 2-Oxoglutarate <=> 3-Phosphonooxypyruvate + L-Glutamate (R04173, EC 2.6.1.52). Catalysed by phosphoserine aminotransferase: serC (HER31_06875).
Step 3: O-Phospho-L-serine => L-Serine. O-Phospho-L-serine + H2O <=> L-Serine + Orthophosphate (R00582, EC 3.1.3.3). Catalysed by phosphoserine phosphatase: serB (HER31_03035).

Reaction sequence 9:
Step 1: L-Serine => O-Acetyl-L-serine. L-Serine + Acetyl-CoA <=> O-Acetyl-L-serine + CoA (R00586, EC 2.3.1.30). Catalysed by serine O-acetyltransferase: cysE (HER31_03815).
Step 2: O-Acetyl-L-serine + Hydrogen sulfide => L-Cysteine. O-Acetyl-L-serine + Hydrogen sulfide <=> L-Cysteine + Acetate (R00897, EC 2.5.1.47). Catalysed by cysteine synthase: HER31_05190, cysK (HER31_08325).

Reaction sequence 10:
Step 1: Acetyl-CoA <=> Acetyl phosphate. Acetyl-CoA + Orthophosphate <=> CoA + Acetyl phosphate (R00230, EC 2.3.1.8). Catalysed by phosphate acetyltransferase: pta (HER31_02535).
Step 2: Acetyl phosphate <=> Acetate. ATP + Acetate <=> ADP + Acetyl phosphate (R00315, EC 2.7.2.1). Catalysed by acetate kinase: HER31_02540.

Reaction sequence 11 (genes listed for only part of it):
Step 1: CO2 + D-Ribulose 1,5-bisphosphate => 3-Phospho-D-glycerate. Reaction R00024. No gene is listed for this step.
Step 2: 3-Phospho-D-glycerate <=> 3-Phospho-D-glyceroyl phosphate. Reaction R01512 (HER31_11540), as in step 3 of reaction sequence 3.
Step 3: 3-Phospho-D-glyceroyl phosphate <=> D-Glyceraldehyde 3-phosphate. Reaction R01061 (HER31_06945, gap), as in step 2 of reaction sequence 3.
Step 4: D-Glyceraldehyde 3-phosphate <=> Glycerone phosphate. Reaction R01015 (HER31_02910), as in step 1 of reaction sequence 3.
Step 5: D-Glyceraldehyde 3-phosphate + Glycerone phosphate <=> D-Fructose 1,6-bisphosphate. D-Fructose 1,6-bisphosphate <=> Glycerone phosphate + D-Glyceraldehyde 3-phosphate (R01068, EC 4.1.2.13). Catalysed by fructose-bisphosphate aldolase, class II: HER31_11535.
Step 6: D-Fructose 1,6-bisphosphate => D-Fructose 6-phosphate. D-Fructose 1,6-bisphosphate + H2O <=> D-Fructose 6-phosphate + Orthophosphate (R00762, EC 3.1.3.11). Catalysed by fructose-1,6-bisphosphatase I: HER31_00030.
Step 7: D-Fructose 6-phosphate + D-Glyceraldehyde 3-phosphate <=> D-Erythrose 4-phosphate + D-Xylulose 5-phosphate. Reaction R01067 (tkt), as in step 8 of reaction sequence 1.
Step 8: D-Erythrose 4-phosphate + Glycerone phosphate => Sedoheptulose 1,7-bisphosphate. Sedoheptulose 1,7-bisphosphate <=> Glycerone phosphate + D-Erythrose 4-phosphate (R01829, EC 4.1.2.13). Catalysed by fructose-bisphosphate aldolase, class II: HER31_11535.
Step 9: From the product of step 7: D-Erythrose 4-phosphate + D-Fructose 6-phosphate <=> Sedoheptulose 7-phosphate + D-Glyceraldehyde 3-phosphate. Reaction R08575 (tal), as in step 7 of reaction sequence 1.
Step 10: From the product of step 8: Sedoheptulose 1,7-bisphosphate => Sedoheptulose 7-phosphate. Reaction R01845. No gene is listed for this step.
Step 11: Sedoheptulose 7-phosphate + D-Glyceraldehyde 3-phosphate <=> D-Ribose 5-phosphate + D-Xylulose 5-phosphate. Reaction R01641 (tkt), as in step 6 of reaction sequence 1.
Step 12: D-Ribose 5-phosphate <=> D-Ribulose 5-phosphate. Reaction R01056 (rpiA), as in step 5 of reaction sequence 1.
Step 13: From the product of step 11: D-Xylulose 5-phosphate <=> D-Ribulose 5-phosphate. Reaction R01529 (rpe), as in step 4 of reaction sequence 1.
Step 14: D-Ribulose 5-phosphate => D-Ribulose 1,5-bisphosphate. ATP + D-Ribulose 5-phosphate <=> ADP + D-Ribulose 1,5-bisphosphate (R01523, EC 2.7.1.19). Catalysed by phosphoribulokinase: HER31_13600.

Reaction sequence 12 (genes listed for only part of it):
Step 1: D-Ribulose 1,5-bisphosphate => 2-Phosphoglycolate + 3-Phospho-D-glycerate. Reaction R03140. No gene is listed for this step.
Step 2: 2-Phosphoglycolate => Glycolate. Reaction R01334. No gene is listed for this step.
Step 3: Glycolate + Oxygen => Glyoxylate + Hydrogen peroxide. Reaction R00475. No gene is listed for this step.
Step 4: Hydrogen peroxide => Oxygen. 2 Hydrogen peroxide <=> Oxygen + 2 H2O (R00009, EC 1.11.1.6). Catalysed by catalase: HER31_12465.
Step 5: From the product of step 3: Glyoxylate + L-Glutamate => 2-Oxoglutarate + Glycine. Glycine + 2-Oxoglutarate <=> Glyoxylate + L-Glutamate (R00372, EC 2.6.1.44). Catalysed by alanine-glyoxylate transaminase / serine-glyoxylate transaminase / serine-pyruvate transaminase: HER31_14750.
Alternative to step 5: Glyoxylate => Glycine. L-Alanine + Glyoxylate <=> Pyruvate + Glycine (R00369, EC 2.6.1.44). Catalysed by alanine-glyoxylate transaminase / serine-glyoxylate transaminase / serine-pyruvate transaminase: HER31_14750.
Step 6: Glycine => L-Serine. 5,10-Methylenetetrahydrofolate + Glycine + H2O <=> Tetrahydrofolate + L-Serine (R00945, EC 2.1.2.1). Catalysed by glycine hydroxymethyltransferase: HER31_12120.
Step 7: L-Serine + Glyoxylate <=> Hydroxypyruvate + Glycine (R00588, EC 2.6.1.45). Catalysed by alanine-glyoxylate transaminase / serine-glyoxylate transaminase / serine-pyruvate transaminase: HER31_14750.
Step 8: Hydroxypyruvate => D-Glycerate. D-Glycerate + NAD+ <=> Hydroxypyruvate + NADH + H+ (R01388, EC 1.1.1.29). Catalysed by glycerate dehydrogenase: HER31_13475.
Step 9: D-Glycerate => 3-Phospho-D-glycerate. Reaction R01514. No gene is listed for this step.
Step 10: From the product of step 7: Glycine => Ammonia. Reaction R01221 (gcvP, lpdA, gcvT, gcvH), as in step 4 of reaction sequence 7.

Reaction sequence 13 (genes listed for only part of it):
Step 1: Phosphoenolpyruvate => Oxaloacetate. Orthophosphate + Oxaloacetate <=> H2O + Phosphoenolpyruvate + CO2 (R00345, EC 4.1.1.31). Catalysed by phosphoenolpyruvate carboxylase: ppc (HER31_17310).
Step 2: Oxaloacetate <=> L-Aspartate. Reaction R00355. No gene is listed for this step.
Step 3: L-Aspartate <=> Oxaloacetate. Reaction R00355. No gene is listed for this step.
Step 4: Oxaloacetate => Phosphoenolpyruvate. ATP + Oxaloacetate <=> ADP + Phosphoenolpyruvate + CO2 (R00341, EC 4.1.1.49). Catalysed by phosphoenolpyruvate carboxykinase (ATP): HER31_16755.

Further reactions:
Acetyl-CoA => Malonyl-CoA. ATP + Acetyl-CoA + HCO3- <=> ADP + Orthophosphate + Malonyl-CoA (R00742, EC 6.4.1.2). Catalysed by acetyl-CoA carboxylase, biotin carboxylase subunit: accC (HER31_17890); acetyl-CoA carboxylase carboxyl transferase subunit alpha: accA (HER31_11105); acetyl-CoA carboxylase carboxyl transferase subunit beta: HER31_10000; acetyl-CoA carboxylase biotin carboxyl carrier protein: HER31_17895.
3-Hydroxypropionyl-CoA => Propenoyl-CoA. 3-Hydroxypropionyl-CoA <=> Propenoyl-CoA + H2O (R03045, EC 4.2.1.17). Catalysed by 3-hydroxyacyl-CoA dehydrogenase / enoyl-CoA hydratase / 3-hydroxybutyryl-CoA epimerase: fadJ (HER31_10230), HER31_10595; 3-hydroxyacyl-CoA dehydrogenase / enoyl-CoA hydratase / 3-hydroxybutyryl-CoA epimerase / enoyl-CoA isomerase: fadB (HER31_15655).
Crotonoyl-CoA <=> (S)-3-Hydroxybutanoyl-CoA. (S)-3-Hydroxybutanoyl-CoA <=> Crotonoyl-CoA + H2O (R03026, EC 4.2.1.17). Catalysed by 3-hydroxyacyl-CoA dehydrogenase / enoyl-CoA hydratase / 3-hydroxybutyryl-CoA epimerase: fadJ, HER31_10595; 3-hydroxyacyl-CoA dehydrogenase / enoyl-CoA hydratase / 3-hydroxybutyryl-CoA epimerase / enoyl-CoA isomerase: fadB.
(S)-3-Hydroxybutanoyl-CoA <=> Acetoacetyl-CoA. (S)-3-Hydroxybutanoyl-CoA + NAD+ <=> Acetoacetyl-CoA + NADH + H+ (R01975, EC 1.1.1.35). Catalysed by 3-hydroxyacyl-CoA dehydrogenase / enoyl-CoA hydratase / 3-hydroxybutyryl-CoA epimerase: fadJ, HER31_10595; 3-hydroxyacyl-CoA dehydrogenase / enoyl-CoA hydratase / 3-hydroxybutyryl-CoA epimerase / enoyl-CoA isomerase: fadB.
Acetoacetyl-CoA <=> Acetyl-CoA. 2 Acetyl-CoA <=> CoA + Acetoacetyl-CoA (R00238, EC 2.3.1.9). Catalysed by acetyl-CoA C-acetyltransferase: HER31_10600, HER31_11365.
Pyruvate => Phosphoenolpyruvate. ATP + Pyruvate + H2O <=> AMP + Phosphoenolpyruvate + Orthophosphate (R00199, EC 2.7.9.2). Catalysed by pyruvate, water dikinase: ppsA (HER31_05740).
(S)-Malate <=> Pyruvate. (S)-Malate + NAD+ <=> Pyruvate + CO2 + NADH + H+ (R00214, EC 1.1.1.38). Catalysed by malate dehydrogenase (oxaloacetate-decarboxylating): HER31_05770.
Acetate => Acetyl-CoA. ATP + Acetate + CoA <=> AMP + Diphosphate + Acetyl-CoA (R00235, EC 6.2.1.1). Catalysed by acetyl-CoA synthetase: acs (HER31_05655).
CO2 => Formate. CO2 + Hydrogen <=> Formate (R12754, EC 1.17.98.5). Catalysed by formate dehydrogenase (hydrogenase) / hydrogen-dependent carbon dioxide reductase: fdhF (HER31_04640).
Formate + Tetrahydrofolate => 10-Formyltetrahydrofolate. Tetrahydrofolate + Formate + ATP <=> ADP + Orthophosphate + 10-Formyltetrahydrofolate (R00943, EC 6.3.4.3). Catalysed by formate--tetrahydrofolate ligase: HER31_03380.
10-Formyltetrahydrofolate => 5,10-Methenyltetrahydrofolate. 5,10-Methenyltetrahydrofolate + H2O <=> 10-Formyltetrahydrofolate + H+ (R01655, EC 3.5.4.9). Catalysed by methylenetetrahydrofolate dehydrogenase (NADP+) / methenyltetrahydrofolate cyclohydrolase: folD (HER31_09950).
5,10-Methenyltetrahydrofolate => 5,10-Methylenetetrahydrofolate. 5,10-Methylenetetrahydrofolate + NADP+ <=> 5,10-Methenyltetrahydrofolate + NADPH (R01220, EC 1.5.1.5). Catalysed by methylenetetrahydrofolate dehydrogenase (NADP+) / methenyltetrahydrofolate cyclohydrolase: folD.
5,10-Methylenetetrahydrofolate => 5-Methyltetrahydrofolate. 5-Methyltetrahydrofolate + NAD+ <=> 5,10-Methylenetetrahydrofolate + NADH + H+ (R07168, EC 1.5.1.54). Catalysed by methylenetetrahydrofolate reductase (NADH): metF (HER31_14250).
3-Oxopropanoate => Acetyl-CoA. 3-Oxopropanoate + CoA + NAD+ <=> Acetyl-CoA + CO2 + NADH + H+ (R00705, EC 1.2.1.18, 1.2.1.27). Catalysed by malonate-semialdehyde dehydrogenase (acetylating) / methylmalonate-semialdehyde dehydrogenase: HER31_11360.
3-Oxopropanoate => Acetyl-CoA. 3-Oxopropanoate + CoA + NADP+ <=> Acetyl-CoA + CO2 + NADPH + H+ (R00706, EC 1.2.1.18). Catalysed by malonate-semialdehyde dehydrogenase (acetylating) / methylmalonate-semialdehyde dehydrogenase: HER31_11360.
(S)-Malate <=> Pyruvate + CO2. (S)-Malate + NADP+ <=> Pyruvate + CO2 + NADPH + H+ (R00216, EC 1.1.1.40). Catalysed by malate dehydrogenase (oxaloacetate-decarboxylating)(NADP+): HER31_14285.
D-Ribose 5-phosphate <=> 5-Phospho-alpha-D-ribose 1-diphosphate. ATP + D-Ribose 5-phosphate <=> AMP + 5-Phospho-alpha-D-ribose 1-diphosphate (R01049, EC 2.7.6.1). Catalysed by ribose-phosphate pyrophosphokinase: HER31_09450.
Pyruvate => Acetyl-CoA. Pyruvate + CoA + NAD+ <=> Acetyl-CoA + CO2 + NADH + H+ (R00209, EC 1.2.1.104). Catalysed by pyruvate dehydrogenase E1 component: aceE (HER31_17615); dihydrolipoyl dehydrogenase: lpdA; pyruvate dehydrogenase E2 component (dihydrolipoyllysine-residue acetyltransferase): aceF (HER31_17620).
Crotonoyl-CoA => Butanoyl-CoA. Butanoyl-CoA + NAD+ <=> Crotonoyl-CoA + NADH + H+ (R01171, EC 1.3.1.44). Catalysed by enoyl-[acyl-carrier protein] reductase / trans-2-enoyl-CoA reductase (NAD+): HER31_02240.
2-Oxoglutarate => Succinyl-CoA. 2-Oxoglutarate + CoA + NAD+ <=> Succinyl-CoA + CO2 + NADH + H+ (R08549, EC 1.2.1.105). Catalysed by 2-oxoglutarate dehydrogenase E1 component: sucA; dihydrolipoyl dehydrogenase: lpdA; 2-oxoglutarate dehydrogenase E2 component (dihydrolipoamide succinyltransferase): odhB.
alpha-D-Glucose 6-phosphate <=> beta-D-Fructose 6-phosphate (R02740, EC 5.3.1.9). Catalysed by glucose-6-phosphate isomerase: pgi.
L-Serine => Ammonia + Pyruvate. L-Serine <=> Pyruvate + Ammonia (R00220, EC 4.3.1.17, 4.3.1.19). Catalysed by L-serine dehydratase: HER31_02705, HER31_13385; threonine dehydratase: ilvA (HER31_14795).
Formate => CO2. Formate + NAD+ <=> H+ + CO2 + NADH (R00519, EC 1.17.1.9). Catalysed by formate dehydrogenase major subunit: fdhF (HER31_06000), HER31_14515, HER31_16225; formate dehydrogenase iron-sulfur subunit: HER31_14510, HER31_16220; formate dehydrogenase subunit gamma: HER31_14505, HER31_16215.
Formaldehyde => Formate. S-Formylglutathione + H2O <=> Formate + Glutathione (R00527, EC 3.1.2.12). Catalysed by S-formylglutathione hydrolase: fghA (HER31_01750).
Formaldehyde => Formate. S-(Hydroxymethyl)glutathione + NAD+ <=> S-Formylglutathione + NADH + H+ (R06983, EC 1.1.1.284). Catalysed by S-(hydroxymethyl)glutathione dehydrogenase / alcohol dehydrogenase: HER31_01755.

This pathway is Carbon metabolism - Ferrimonas lipolytica.
KEGG pathway fes01200
Class: Pathway map

Carbon metabolism is the most basic aspect of life. This map presents an overall view of central carbon metabolism, where the number of carbons is shown for each compound denoted by a circle, excluding a cofactor (CoA, CoM, THF, or THMPT) that is replaced by an asterisk. The map contains carbon utilization pathways of glycolysis (map00010), pentose phosphate pathway (map00030), and citrate cycle (map00020), and six known carbon fixation pathways (map00710 and map00720) as well as some pathways of methane metabolism (map00680). The six carbon fixation pathways are: (1) reductive pentose phosphate cycle (Calvin cycle) in plants and cyanobacteria that perform oxygenic photosynthesis, (2) reductive citrate cycle in photosynthetic green sulfur bacteria and some chemolithoautotrophs, (3) 3-hydroxypropionate bi-cycle in photosynthetic green nonsulfur bacteria, two variants of 4-hydroxybutyrate pathways in Crenarchaeota called (4) hydroxypropionate-hydroxybutyrate cycle and (5) dicarboxylate-hydroxybutyrate cycle, and (6) reductive acetyl-CoA pathway in methanogenic bacteria.

Modules complete in this genome:
Serine biosynthesis, glycerate-3P => serine (M00020)
Cysteine biosynthesis, serine => cysteine (M00021)
Citrate cycle, first carbon oxidation, oxaloacetate => 2-oxoglutarate (M00010)
Citrate cycle, second carbon oxidation, 2-oxoglutarate => oxaloacetate (M00011)
Glyoxylate cycle (M00012)
Glycolysis, core module involving three-carbon compounds (M00002)
Pentose phosphate pathway (Pentose phosphate cycle) (M00004)
PRPP biosynthesis, ribose-5P => PRPP (M00005)
Pentose phosphate pathway, oxidative phase, glucose-6P => ribulose-5P (M00006)
Pentose phosphate pathway, non-oxidative phase, fructose-6P => ribose-5P (M00007)
Entner-Doudoroff pathway, glucose-6P => glyceraldehyde-3P + pyruvate (M00008)
Citrate cycle (TCA cycle, Krebs cycle) (M00009)
Glycine cleavage system (M00621)
Phosphate acetyltransferase-acetate kinase pathway, acetyl-CoA => acetate (M00579)
CAM (Crassulacean acid metabolism), dark (M00168)
Pyruvate oxidation, pyruvate => acetyl-CoA (M00307)
Methylcitrate cycle (M00982)
